Xenobiotic tolerance in an organism or community that the file does not name
Subsystem of SRR9220012.asm1 (Gibbons-Lab/2021_microbiome_course_data), a genome-scale metabolic model of an organism or community that the file does not name. It holds 11 reactions and 6 genes.
The model file names no subsystems; reactions are grouped by the subsystem or pathway that their identifiers have in BiGG, VMH, KEGG or MetaCyc, so a group may be only a fragment of its pathway.

1. TNT nitroreductase 4 Hydroxylamino 2 6 dinitrotoluene
   H+ + 2 NADPH + 2 4 6 Trinitrotoluene -> 4 Hydroxylamino 2 6 dinitrotoluene + H2O + 2 NADP+  (cytosol)
   Genes: k141_42_319 or k141_55_36 or k141_91_12

2. 2 4 6 dinitrotoluene meisenheimer dihydrideTNT derived hydroxylamines condensation
   4 Hydroxylamino 2 6 dinitrotoluene + 2 4 6 trinitrotoluene Meisenheimer dihydride complex -> N N bis 3 5 dinitrotolyl amine + H2O + Nitrite  (cytosol)
   Genes: none (spontaneous)

3. N N bis 3 5 dinitrotolyl  amine extrusion pump
   N N bis 3 5 dinitrotolyl amine [cytosol] + H+ [periplasm] -> N N bis 3 5 dinitrotolyl amine [extracellular space] + H+ [cytosol]
   Genes: k141_26_6 and k141_54_8

4. TNT nitroreductase 4 Hydroxylamino 2 6 dinitrotoluene
   H+ + 2 NADH + 2 4 6 Trinitrotoluene -> 4 Hydroxylamino 2 6 dinitrotoluene + H2O + 2 NAD+  (cytosol)
   Genes: k141_42_319 or k141_93_6

5. TNT nitroreductase 2 Hydroxylamino 4 6 dinitrotoluene
   H+ + 2 NADPH + 2 4 6 Trinitrotoluene -> 2 Hydroxylamino 4 6 dinitrotoluene + H2O + 2 NADP+  (cytosol)
   Genes: k141_42_319 or k141_91_12

6. 2 4 6 dinitrotoluene meisenheimer dihydrideTNT derived hydroxylamines condensation
   2 Hydroxylamino 4 6 dinitrotoluene + 2 4 6 trinitrotoluene Meisenheimer dihydride complex -> N 2 methyl 3 5 dinitrophenyl 4 methyl 3 5 dinitroaniline + H2O + Nitrite  (cytosol)
   Genes: none (spontaneous)

7. N  2 methyl 3 5 dinitrophenyl  4 methyl 3 5 dinitroaniline extrusion pump
   N 2 methyl 3 5 dinitrophenyl 4 methyl 3 5 dinitroaniline [cytosol] + H+ [periplasm] -> N 2 methyl 3 5 dinitrophenyl 4 methyl 3 5 dinitroaniline [extracellular space] + H+ [cytosol]
   Genes: k141_26_6 and k141_54_8

8. TNT nitroreductase 2 Hydroxylamino 4 6 dinitrotoluene
   H+ + 2 NADH + 2 4 6 Trinitrotoluene -> 2 Hydroxylamino 4 6 dinitrotoluene + H2O + 2 NAD+  (cytosol)
   Genes: k141_42_319

9. TNT nitroreductase Meisenheimer monohydride complex forming
   H+ + NADPH + 2 2 4 6 Trinitrotoluene -> NADP+ + 2 2 4 6 Trinitrotoluene Meisenheimer monohydride complex  (cytosol)
   Genes: k141_42_319

10. TNT nitroreductase Meisenheimer dihydride complex forming
   H+ + NADPH + 2 2 4 6 Trinitrotoluene Meisenheimer monohydride complex -> NADP+ + 2 2 4 6 trinitrotoluene Meisenheimer dihydride complex  (cytosol)
   Genes: k141_42_319

11. 2 4 6 trinitrotoluene extrusion pump
   H+ [periplasm] + 2 4 6 Trinitrotoluene [cytosol] -> H+ [cytosol] + 2 4 6 Trinitrotoluene [extracellular space]
   Genes: k141_26_6 and k141_54_8

Genes: k141_26_6, k141_54_8, k141_42_319, k141_55_36, k141_91_12, k141_93_6